Cardiolipin Biosynthesis CL(14:1(9Z)/15:0/16:0/27:1(11Z)) (SMP0009916, PW010774)

Organism: Saccharomyces cerevisiae
Category: Metabolite Pathway / Metabolic

Description
The biosynthesis of cardiolipin (CL) begins in the endoplasmic reticulum. Glycerone phosphate interacts with an NADPH resulting in the release of NADP and glycerol 3-phosphate. Glycerol 3-phosphate reacts with glycerol-3-phosphate O-acyltransferase resulting in the release of 1-acyl-sn-glycerol 3-phosphate (lysophosphatidic acid or LysoPA). The resulting compound reacts with an acyl-CoA via lysophosphatidate acyltransferase, resulting in the release of a phosphatidic acid (PA or 1,2-diacyl-sn-glycerol 3-phosphate). Phosphatidic acid is transported to the mitochondrial outer membrane. Once in, it gets transported into the mitochondrial inner membrane. The phosphatidic acid reacts with cytidine triphosphate through a phosphatidate cytidyltransferase resulting in the release of a CDP-diacylglycerol (CDP-DG). The resulting compound reacts with a glycerol 3-phosphate through a CDP-diacylglycerol-glycerol-3-phosphate 3-phosphatidyltransferase resulting in the release of cytidine monophosphate and phosphatidylglycerophosphate (PGP). PGP reacts with phosphatidylglycerophosphatase GEP4 resulting in the release of phosphatidylglycerol (PG). PG reacts with a CDP-DG through a cardiolipin synthase resulting in the release of CL and cytidine monophosphate. Cardiolipin remodelling begins with the removal of an acyl chain to form 1-monolysocardiolipin (1-MLCL) via the lipase Cld1p. This is followed by the enzyme Taz1p transferring an acyl chain from a phospholipid (e.g. phosphatidylcholine) to reform cardiolipin.

Steps
1. Hydrogen Ion + Glycerone phosphate + NADPH => NADP + Glycerol 3-phosphate
2. (2E)-Hexadecenoyl-CoA + Glycerol 3-phosphate => Coenzyme A + 1-palmitoylglycerol 3-phosphate; enzyme: Glycerol-3-phosphate O-acyltransferase (GPT2, SCT1)
3. Palmityl-CoA + 1-palmitoylglycerol 3-phosphate => Coenzyme A + PA(14:1(9Z)/15:0); enzyme: oleoyl-CoA: lysophosphatidate acyltransferase (LOA1, ALE1, TGL4, SLC1, TGL5)
4. Transport: PA(14:1(9Z)/15:0) [Endoplasmic Reticulum] => PA(14:1(9Z)/15:0) [Mitochondrial Outer Membrane]; transporter: ERMES COMPLEX (MMM1, MDM12, MDM10, MDM34)
5. Transport: PA(14:1(9Z)/15:0) [Mitochondrial Outer Membrane] => PA(14:1(9Z)/15:0) [Inner Membrane]; transporter: Ups1/Mdm35p heterodimer (UPS1, MDM35)
6. Cytidine triphosphate + Hydrogen Ion + PA(14:1(9Z)/15:0) => CDP-DG(14:1(9Z)/15:0) + Pyrophosphate; enzyme: Phosphatidate cytidylyltransferase (CDS1, TAM41); EC 2.7.7.41
7. CDP-DG(14:1(9Z)/15:0) + Glycerol 3-phosphate => Cytidine monophosphate + PGP(16:0/16:0) + Hydrogen Ion; enzyme: CDP-diacylglycerol--glycerol-3-phosphate 3-phosphatidyltransferase (PGS1); EC 2.7.8.5
8. Water + PGP(16:0/16:0) => PG(16:0/16:0) + Phosphate; enzyme: Phosphatidylglycerophosphatase GEP4, mitochondrial (GEP4); EC 3.1.3.27
9. PG(16:0/16:0) + CDP-DG(16:0/27:1(11Z)) => Cytidine monophosphate + Hydrogen Ion + CL(14:1(9Z)/15:0/16:0/27:1(11Z)); enzyme: Cardiolipin synthase (CMP-forming) (CRD1); EC 2.7.8.41
10. CL(14:1(9Z)/15:0/16:0/27:1(11Z)) => CL(14:1(9Z)/15:0/16:0/27:1(11Z)) (the change is not specified)
11. CL(14:1(9Z)/15:0/16:0/27:1(11Z)) => 1-MLCL(0:0/14:1(9Z)/15:0/16:0); enzyme: lipase Cldp1 (CENPK1137D_3078)
12. 1-MLCL(0:0/14:1(9Z)/15:0/16:0) => 2-MLCL(14:1(9Z)/15:0/16:0/0:0)
13. 2-MLCL(14:1(9Z)/15:0/16:0/0:0) => 2-MLCL(14:1(9Z)/15:0/16:0/0:0) (the change is not specified)
14. 2-MLCL(14:1(9Z)/15:0/16:0/0:0) => CL(14:1(9Z)/15:0/16:0/27:1(11Z)); enzyme: transacylase Taz1p (CENPK1137D_1833)

Proteins
Glycerol-3-phosphate O-acyltransferase 2 (GPT2, P36148); Glycerol-3-phosphate O-acyltransferase 1 (SCT1, P32784); acyl-CoA:lyso-phospholipid acyltransferase (ALE1, Q08548); Probable 1-acyl-sn-glycerol-3-phosphate acyltransferase (SLC1, P33333); Lipase 4 (TGL4, P36165); Lysophosphatidic acid:oleoyl-CoA acyltransferase 1 (LOA1, Q06508); Lipase 5 (TGL5, Q12043); CDP-diacylglycerol--glycerol-3-phosphate 3-phosphatidyltransferase (PGS1, P25578); Phosphatidate cytidylyltransferase, mitochondrial (TAM41, P53230); Phosphatidylglycerophosphatase GEP4, mitochondrial (GEP4, P38812); Protein UPS1, mitochondrial (UPS1, Q05776); Mitochondrial distribution and morphology protein 34 (MDM34, P53083); Phosphatidate cytidylyltransferase (CDS1, P38221); Mitochondrial distribution and morphology protein 35 (MDM35, O60200); Maintenance of mitochondrial morphology protein 1 (MMM1, P41800); Mitochondrial distribution and morphology protein 10 (MDM10, P18409); Mitochondrial distribution and morphology protein 12 (MDM12, Q92328); Cardiolipin synthase (CMP-forming) (CRD1, Q07560); lipase Cldp1 (CENPK1137D_3078, N1P9W4); transacylase Taz1p (CENPK1137D_1833, N1NWI7)

Metabolites
(2E)-Hexadecenoyl-CoA; 1-MLCL(0:0/14:1(9Z)/15:0/16:0); 1-palmitoylglycerol 3-phosphate; 2-MLCL(14:1(9Z)/15:0/16:0/0:0); CDP-DG(14:1(9Z)/15:0); CDP-DG(16:0/27:1(11Z)); CL(14:1(9Z)/15:0/16:0/27:1(11Z)); Coenzyme A; Cytidine monophosphate; Cytidine triphosphate; Glycerol 3-phosphate; Glycerone phosphate; Hydrogen Ion; NADP; NADPH; PA(14:1(9Z)/15:0); PG(16:0/16:0); PGP(16:0/16:0); Palmityl-CoA; Phosphate; Pyrophosphate; Water

References
PMID 8196651, PMID 7961476, PMID 15210723, PMID 7476212, PMID 8789261, PMID 9169874, PMID 11544256, PMID 8196765, PMID 24374639, PMID 7608137, PMID 1332308, PMID 8972579, PMID 8203164